One subsystem of Model Exported from COBRA Toolbox (emilpaulitz/PCM), a genome-scale metabolic model of Arabidopsis thaliana: 21 reactions and 39 genes.

- adenylo-succinate -> Adenosine 5-monophosphate + Fumarate in the chloroplast. N6-(1,2-dicarboxyethyl)AMP AMP-lyase (fumarate-forming) (EC 4.3.2.2), no gene assigned.
- N-(L-Arginino)succinate <-> L-Arginine + 2 H+, proton + Fumarate in the chloroplast. 2-(Nomega-L-arginino)succinate arginine-lyase (fumarate-forming) (EC 4.3.2.1), no gene assigned.
- NADH + alpha-Ketoglutarate, 2-Oxoglutarate + Glutamine + H+, proton -> NAD+ + 2 Glutamate in the chloroplast. L-glutamate:NAD+ oxidoreductase (transaminating) (EC 1.4.1.14), encoded by lcl_JABCRI010000021.1_prot_KAF8380054.1_187.
- alpha-Ketoglutarate, 2-Oxoglutarate + L-Alanine <-> Pyruvate + Glutamate in the chloroplast. L-alanine:2-oxoglutarate aminotransferase (EC 2.6.1.2), encoded by lcl_JABCRI010000009.1_prot_KAF8401169.1_1060 or lcl_JABCRI010000023.1_prot_KAF8378242.1_258.
- Oxaloacetate + L-Alanine <-> Pyruvate + Aspartate in the chloroplast. Asp aminotransferase (EC 2.6.1.12), encoded by lcl_JABCRI010000009.1_prot_KAF8400558.1_449 or lcl_JABCRI010000009.1_prot_KAF8400806.1_697 or lcl_JABCRI010000019.1_prot_KAF8388972.1_317.
- alpha-Ketoglutarate, 2-Oxoglutarate + Aspartate <-> Glutamate + Oxaloacetate in the chloroplast. L-Aspartate:2-oxoglutarate aminotransferase (EC 2.6.1.1), encoded by HHK36_009434 or HHK36_013857 or lcl_JABCRI010000009.1_prot_KAF8400558.1_449.
- Diphosphate, Pyrophosphate + Glutamate + 5-phospho-beta-D-ribosylaminium <-> H2O, water + Glutamine + 5-Phosphoribosyl 1-pyrophosphate in the chloroplast. 5-phosphoribosylamine:diphosphate phospho-alpha-D-ribosyltransferase (glutamate-amidating) (EC 2.4.2.14), encoded by HHK36_000543 or HHK36_028216 or HHK36_028475 or lcl_JABCRI010000021.1_prot_KAF8380726.1_859.
- H2O, water + Glutamine -> Ammonia + Glutamate in the chloroplast. L-glutamine amidohydrolase (EC 1.4.7.1, 2.6.1.85, 6.3.4.2, 6.3.5.5), encoded by lcl_JABCRI010000021.1_prot_KAF8380054.1_187.
- H2O, water + NADP+ + Glutamate <-> NADPH + Ammonia + alpha-Ketoglutarate, 2-Oxoglutarate + H+, proton in the chloroplast. L-glutamate:NADP+ oxidoreductase (deaminating) (EC 1.4.1.13, 1.4.1.3, 1.4.1.4), encoded by P28998. Imported from aragem model, gpr from Uniprot
- NADPH + alpha-Ketoglutarate, 2-Oxoglutarate + Glutamine + H+, proton -> NADP+ + 2 Glutamate in the chloroplast. L-glutamate:NADP+ oxidoreductase (transaminating) (EC 1.4.1.13), encoded by lcl_JABCRI010000021.1_prot_KAF8380054.1_187.
- H2O, water + NAD+ + Glutamate <-> NADH + Ammonia + alpha-Ketoglutarate, 2-Oxoglutarate + H+, proton in the chloroplast. L-glutamate:NAD+ oxidoreductase (deaminating) (EC 1.4.1.14, 1.4.1.2, 1.4.1.3), encoded by GLT1. Imported from aragem model, gpr from Uniprot
- alpha-Ketoglutarate, 2-Oxoglutarate + H+, proton + 4-Aminobutanoate <-> Glutamate + Succinate semialdehyde in the chloroplast. 4-aminobutanoate:2-oxoglutarate aminotransferase (EC 2.6.1.19), encoded by Potri.016G018500 or Potri.006G020900. Evidence and GPR from Uniprot or BRENDA
- Glutamate + H+, proton -> CO2, carbon dioxide + 4-Aminobutanoate in the chloroplast. L-glutamate 1-carboxy-lyase (4-aminobutanoate-forming) (EC 4.1.1.15), encoded by Potri.T059300 or Potri.010G100500 or Potri.T059200 or Potri.008G141100 or Potri.004G075300 or Potri.004G075200 or Potri.012G039000. Evidence and GPR from Uniprot or BRENDA
- H2O, water + 2 Adenosine 5-triphosphate + CO2, carbon dioxide + Ammonia -> 2 Adenosine 5-diphosphate + Orthophosphate + 3 H+, proton + Carbamoyl phosphate in the chloroplast. carbon-dioxide:ammonia ligase (ADP-forming,carbamate-phosphorylating) (EC 6.3.4.16), encoded by CARB. Imported from aragem model, gpr from Uniprot
- H2O, water + NAD+ + Succinate semialdehyde -> NADH + H+, proton + Succinate in the chloroplast. succinate-semialdehyde:NAD+ oxidoreductase (EC 1.2.1.16, 1.2.1.24), encoded by Potri.016G102000 or Potri.010G174000 or Potri.008G081900. Evidence and GPR from Uniprot or BRENDA
- 2 H2O, water + NAD+ + (S)-1-pyrroline-5-carboxylate -> NADH + Glutamate + H+, proton in the chloroplast. (S)-1-pyrroline-5-carboxylate:NAD+ oxidoreductase (EC 1.2.1.88), encoded by lcl_JABCRI010000018.1_prot_KAF8390248.1_722.
- H2O, water + Adenosine 5-triphosphate + Aspartate + Glutamine -> Diphosphate, Pyrophosphate + Adenosine 5-monophosphate + Glutamate + H+, proton + L-Asparagine in the chloroplast. L-aspartate:L-glutamine amido-ligase (AMP-forming) (EC 6.3.5.4), no gene assigned.
- H2O, water + L-Asparagine -> Ammonia + Aspartate in the chloroplast. L-asparagine amidohydrolase (EC 3.5.1.1, 3.5.1.38, 3.5.5.4), encoded by Potri.004G199600 or Potri.006G207700 or Potri.009G161001 or Potri.016G074200 or Potri.002G122900 or Potri.014G080600 or Potri.012G063400 or Potri.014G022900. Evidence and GPR from Uniprot or BRENDA
- Adenosine 5-triphosphate + Aspartate + L-Citrulline -> Diphosphate, Pyrophosphate + Adenosine 5-monophosphate + N-(L-Arginino)succinate in the chloroplast. L-Citrulline:L-aspartate ligase (AMP-forming) (EC 6.3.4.5), encoded by lcl_JABCRI010000004.1_prot_KAF8408398.1_1611 or lcl_JABCRI010000010.1_prot_KAF8399919.1_1288.
- H2O, water + 2-Oxoglutaramate -> Ammonia + alpha-Ketoglutarate, 2-Oxoglutarate + H+, proton in the chloroplast. 2-oxoglutaramate amidohydrolase (EC 3.5.1.111, 3.5.1.3), encoded by AT5G12040. Imported from aragem model, gpr from Uniprot
- H2O, water + 2-Oxosuccinamate -> Ammonia + Oxaloacetate + H+, proton in the chloroplast. 2-oxosuccinamate amidohydrolase (EC 3.5.1.3), encoded by AT5G12040. Imported from aragem model, gpr from Uniprot

Subsystem: Alanine, aspartate and glutamate metabolism